Path2Models BMID000000140478: Tetracycline biosynthesis
Organism: Coxiella burnetii (strain RSA 331 / Henzerling II)
1 reaction and 4 genes.
The model assigns no subsystems; reactions are grouped by the KEGG pathway of their KEGG reaction, so a group may be only a fragment of its pathway. Arrows are two-way because the pipeline did not curate directions.

1. Acetyl-CoA:carbon-dioxide ligase (ADP-forming) (MNXR358_i), EC 6.4.1.2
   H(+) + malonyl-CoA(5-) + ADP + phosphate <=> acetyl-CoA(4-) + ATP + bicarbonate  (intracellular)
   Genes: COXBURSA331_A1054 or COXBURSA331_A1693 or COXBURSA331_A1917 or COXBURSA331_A1918
   KEGG R00742

Genes: COXBURSA331_A1054, COXBURSA331_A1693, COXBURSA331_A1917, COXBURSA331_A1918